One subsystem of KBase model GCF_001482365.1, a genome-scale metabolic model of Kocuria flava: 17 reactions and 14 genes.
The model file names no subsystems; reactions are grouped by the subsystem or pathway that their identifiers have in BiGG, VMH, KEGG or MetaCyc, so a group may be only a fragment of its pathway.

reaction | equation | compartment | EC | gene rule | PMID
(S)-3-Hydroxyhexadecanoyl-CoA:NAD+ oxidoreductase | NAD + (S)-3-Hydroxyhexadecanoyl-CoA <-> NADH + H+ + 3-Oxopalmitoyl-CoA | cytosol | 1.1.1.211, 1.1.1.35 | AS188_RS15805 and AS188_RS02280 and AS188_RS01360 and AS188_RS05240 | -
myristoyl-CoA:acetylCoA C-myristoyltransferase | Acetyl-CoA + Myristoyl-CoA <-> CoA + 3-Oxopalmitoyl-CoA | cytosol | 2.3.1.155, 2.3.1.16 | AS188_RS15780 and AS188_RS08065 and AS188_RS14085 and AS188_RS04280 and AS188_RS00800 | -
Hexanoyl-CoA:acetyl-CoA C-acyltransferase | Acetyl-CoA + Hexanoyl-CoA <-> CoA + 3-Oxooctanoyl-CoA | cytosol | 2.3.1.16 | AS188_RS15780 and AS188_RS08065 and AS188_RS14085 and AS188_RS04280 and AS188_RS00800 | -
(S)-Hydroxyoctanoyl-CoA:NAD+ oxidoreductase | NAD + (S)-Hydroxyoctanoyl-CoA <-> NADH + H+ + 3-Oxooctanoyl-CoA | cytosol | 1.1.1.211, 1.1.1.35 | AS188_RS15805 and AS188_RS02280 and AS188_RS01360 and AS188_RS05240 | -
(S)-Hydroxydecanoyl-CoA hydro-lyase | (S)-Hydroxydecanoyl-CoA <-> H2O + (2E)-Decenoyl-CoA | cytosol | 4.2.1.17, 4.2.1.74 | AS188_RS05240 and AS188_RS01150 and AS188_RS01215 and AS188_RS15825 and AS188_RS01390 and AS188_RS02300 | -
(S)-3-Hydroxydodecanoyl-CoA hydro-lyase | (S)-3-Hydroxydodecanoyl-CoA <-> H2O + (2E)-Dodecenoyl-CoA | cytosol | 4.2.1.17, 4.2.1.74 | AS188_RS05240 and AS188_RS01150 and AS188_RS01215 and AS188_RS15825 and AS188_RS01390 and AS188_RS02300 | -
(S)-3-Hydroxytetradecanoyl-CoA:NAD+ oxidoreductase | NAD + (S)-3-Hydroxytetradecanoyl-CoA <-> NADH + H+ + 3-Oxotetradecanoyl-CoA | cytosol | 1.1.1.211, 1.1.1.35 | AS188_RS15805 and AS188_RS02280 and AS188_RS01360 and AS188_RS05240 | -
Lauroyl-CoA:acetyl-CoA C-acyltransferase | Acetyl-CoA + Lauroyl-CoA <-> CoA + 3-Oxotetradecanoyl-CoA | cytosol | 2.3.1.16 | AS188_RS15780 and AS188_RS08065 and AS188_RS14085 and AS188_RS04280 and AS188_RS00800 | -
(S)-3-Hydroxyhexadecanoyl-CoA hydro-lyase | (S)-3-Hydroxyhexadecanoyl-CoA <-> H2O + (2E)-Hexadecenoyl-CoA | cytosol | 4.2.1.17, 4.2.1.74 | AS188_RS05240 and AS188_RS01150 and AS188_RS01215 and AS188_RS15825 and AS188_RS01390 and AS188_RS02300 | -
(S)-Hydroxydecanoyl-CoA:NAD+ oxidoreductase | NAD + (S)-Hydroxydecanoyl-CoA <-> NADH + H+ + 3-Oxodecanoyl-CoA | cytosol | 1.1.1.211, 1.1.1.35 | AS188_RS15805 and AS188_RS02280 and AS188_RS01360 and AS188_RS05240 | -
Octanoyl-CoA:acetyl-CoA C-acyltransferase | Acetyl-CoA + Octanoyl-CoA <-> CoA + 3-Oxodecanoyl-CoA | cytosol | 2.3.1.16 | AS188_RS15780 and AS188_RS08065 and AS188_RS14085 and AS188_RS04280 and AS188_RS00800 | -
(S)-Hydroxyoctanoyl-CoA hydro-lyase | (S)-Hydroxyoctanoyl-CoA <-> H2O + (2E)-Octenoyl-CoA | cytosol | 4.2.1.17, 4.2.1.74 | AS188_RS05240 and AS188_RS01150 and AS188_RS01215 and AS188_RS15825 and AS188_RS01390 and AS188_RS02300 | -
Decanoyl-CoA:acetyl-CoA C-acyltransferase | Acetyl-CoA + Decanoyl-CoA <-> CoA + 3-Oxododecanoyl-CoA | cytosol | 2.3.1.16 | AS188_RS15780 and AS188_RS08065 and AS188_RS14085 and AS188_RS04280 and AS188_RS00800 | -
(S)-3-Hydroxydodecanoyl-CoA:NAD+ oxidoreductase | NAD + (S)-3-Hydroxydodecanoyl-CoA <-> NADH + H+ + 3-Oxododecanoyl-CoA | cytosol | 1.1.1.211, 1.1.1.35 | AS188_RS15805 and AS188_RS02280 and AS188_RS01360 and AS188_RS05240 | -
(S)-Hydroxyhexanoyl-CoA:NAD+ oxidoreductase | NAD + (S)-Hydroxyhexanoyl-CoA <-> NADH + H+ + 3-Oxohexanoyl-CoA | cytosol | 1.1.1.211, 1.1.1.35 | AS188_RS15805 and AS188_RS02280 and AS188_RS01360 and AS188_RS05240 | -
butanoyl-CoA:acetyl-CoA C-butanoyltransferase | Acetyl-CoA + Butyryl-CoA <-> CoA + 3-Oxohexanoyl-CoA | cytosol | 2.3.1.16, 2.3.1.9 | (AS188_RS15780 and AS188_RS08065 and AS188_RS14085 and AS188_RS04280 and AS188_RS00800) or (AS188_RS15780 and AS188_RS08065 and AS188_RS14085 and AS188_RS04280 and AS188_RS00800) | -
(S)-3-Hydroxytetradecanoyl-CoA hydro-lyase | (S)-3-Hydroxytetradecanoyl-CoA <-> H2O + (2E)-Tetradecenoyl-CoA | cytosol | 4.2.1.17, 4.2.1.74 | AS188_RS05240 and AS188_RS01150 and AS188_RS01215 and AS188_RS15825 and AS188_RS01390 and AS188_RS02300 | -

Subsystem: Fatty acid elongation